Model Exported from COBRA Toolbox (emilpaulitz/PCM): 2-Oxocarboxylic acid metabolism
Organism: Arabidopsis thaliana
38 reactions and 82 genes.

1. ATP:L-aspartate 4-phosphotransferase, EC 2.7.2.4
   Adenosine 5-triphosphate + Aspartate → Adenosine 5-diphosphate + Aspartyl-4-phosphate  (chloroplast)
   Genes: LOC119980041 or LOC119992294 or LOC119997638 or LOC120010977 or lcl_NC_052243.1_prot_XP_038717886.1_65 or lcl_NC_052243.1_prot_XP_038717887.1_66 or lcl_NC_052253.1_prot_XP_038694928.1_1189

2. ATP:N-acetyl-L-glutamate 5-phosphotransferase, EC 2.7.2.8
   Adenosine 5-triphosphate + H+, proton + N-Acetyl-L-glutamate ⇌ Adenosine 5-diphosphate + N-Acetyl-L-glutamate 5-phosphate  (chloroplast)
   Genes: LOC119984034 or LOC120004020

3. N-acetyl-L-glutamate-5-semialdehyde:NADP+ 5-oxidoreductase (phosphrylating), EC 1.2.1.38
   NADP+ + Orthophosphate + H+, proton + N-Acetyl-L-glutamate 5-semialdehyde ⇌ NADPH + N-Acetyl-L-glutamate 5-phosphate  (chloroplast)
   Genes: LOC120001437

4. L-Aspartate-4-semialdehyde:NADP+ oxidoreductase (phosphorylating), EC 1.2.1.11
   NADP+ + Orthophosphate + Aspartate 4-semialdehyde ⇌ NADPH + H+, proton + Aspartyl-4-phosphate  (chloroplast)
   Genes: LOC119994216

5. oxalosuccinate carboxy-lyase (2-oxoglutarate-forming), EC 1.1.1.42
   Oxalosuccinate ⇌ CO2, carbon dioxide + alpha-Ketoglutarate, 2-Oxoglutarate + 2 H+, proton  (chloroplast)
   Genes: lcl_NC_052237.1_prot_XP_038703412.1_1774

6. L-alanine:2-oxoglutarate aminotransferase, EC 2.6.1.2
   alpha-Ketoglutarate, 2-Oxoglutarate + L-Alanine ⇌ Pyruvate + Glutamate  (chloroplast)
   Genes: lcl_NC_052237.1_prot_XP_038703616.1_1180 or lcl_NC_052237.1_prot_XP_038703617.1_1181

7. pyruvate:2-oxobutanoate acetaldehydetransferase (decarboxylating), EC 2.2.1.6
   Pyruvate + 2 H+, proton + 2-Oxobutanoate → CO2, carbon dioxide + (S)-2-Aceto-2-hydroxybutanoate  (chloroplast)
   Genes: LOC119993038 or LOC120009244 or LOC120010740 or lcl_NC_052242.1_prot_XP_038715670.1_1588 or lcl_NC_052243.1_prot_XP_038717492.1_945

8. (S)-2-Aceto-2-hydroxybutanoate:NADP+ oxidoreductase (isomerizing), EC 1.1.1.86
   (S)-2-Aceto-2-hydroxybutanoate ⇌ (R)-3-Hydroxy-3-methyl-2-oxopentanoate  (chloroplast)
   Genes: LOC119982089 or LOC119982413 or LOC120003318 or lcl_NC_052239.1_prot_XP_038708185.1_1119 or lcl_NC_052248.1_prot_XP_038681208.1_108 or lcl_NC_052248.1_prot_XP_038681209.1_107 or lcl_NC_052248.1_prot_XP_038681701.1_109

9. (R)-2,3-Dihydroxy-3-methylpentanoate:NADP+ oxidoreductase (isomerizing), EC 1.1.1.86
   NADP+ + (R)-2,3-Dihydroxy-3-methylpentanoate ⇌ NADPH + H+, proton + (R)-3-Hydroxy-3-methyl-2-oxopentanoate  (chloroplast)
   Genes: LOC119982089 or LOC119982413 or LOC120003318 or lcl_NC_052239.1_prot_XP_038708185.1_1119 or lcl_NC_052248.1_prot_XP_038681208.1_108 or lcl_NC_052248.1_prot_XP_038681209.1_107 or lcl_NC_052248.1_prot_XP_038681701.1_109

10. Isocitrate:NADP+ oxidoreductase, EC 1.1.1.42
   NADP+ + 2 H+, proton + Isocitrate ⇌ NADPH + Oxalosuccinate  (chloroplast)
   Genes: lcl_NC_052237.1_prot_XP_038703412.1_1774

11. L-Isoleucine:2-oxoglutarate aminotransferase, EC 2.6.1.42
   alpha-Ketoglutarate, 2-Oxoglutarate + H+, proton + L-Isoleucine ⇌ Glutamate + (S)-3-Methyl-2-oxopentanoic acid  (chloroplast)
   Genes: LOC119987172 or LOC120011724 or lcl_NC_052236.1_prot_XP_038701949.1_15 or lcl_NC_052236.1_prot_XP_038701952.1_19 or lcl_NC_052236.1_prot_XP_038701954.1_20 or lcl_NC_052236.1_prot_XP_038701955.1_21

12. L-Aspartate:2-oxoglutarate aminotransferase, EC 2.6.1.1
   alpha-Ketoglutarate, 2-Oxoglutarate + Aspartate ⇌ Glutamate + Oxaloacetate  (chloroplast)
   Genes: LOC119993178 or LOC119997355 or lcl_NC_052235.1_prot_XP_038700229.1_145 or lcl_NC_052254.1_prot_XP_038696101.1_1814 or lcl_NC_052254.1_prot_XP_038696102.1_1813 or lcl_NC_052254.1_prot_XP_038696103.1_1816 or lcl_NC_052254.1_prot_XP_038696104.1_1815 or lcl_NC_052254.1_prot_XP_038696105.1_1817

13. L-Phenylalanine:2-oxoglutarate aminotransferase, EC 2.6.1.1, 2.6.1.9
   alpha-Ketoglutarate, 2-Oxoglutarate + Phenylalanine ⇌ Glutamate + Phenylpyruvate  (chloroplast)
   Genes: lcl_NC_052235.1_prot_XP_038700229.1_145 or lcl_NC_052254.1_prot_XP_038696101.1_1814 or lcl_NC_052254.1_prot_XP_038696102.1_1813 or lcl_NC_052254.1_prot_XP_038696103.1_1816 or lcl_NC_052254.1_prot_XP_038696104.1_1815 or lcl_NC_052254.1_prot_XP_038696105.1_1817

14. L-Leucine:2-oxoglutarate aminotransferase, EC 2.6.1.42
   alpha-Ketoglutarate, 2-Oxoglutarate + L-Leucine ⇌ Glutamate + 4-Methyl-2-oxopentanoate  (chloroplast)
   Genes: LOC119987172 or LOC120011724 or lcl_NC_052236.1_prot_XP_038701949.1_15 or lcl_NC_052236.1_prot_XP_038701952.1_19 or lcl_NC_052236.1_prot_XP_038701954.1_20 or lcl_NC_052236.1_prot_XP_038701955.1_21

15. L-Valine:2-oxoglutarate aminotransferase, EC 2.6.1.42
   alpha-Ketoglutarate, 2-Oxoglutarate + L-Valine ⇌ Glutamate + 3-Methyl-2-oxobutanoate  (chloroplast)
   Genes: LOC119987172 or LOC120011724 or lcl_NC_052236.1_prot_XP_038701949.1_15 or lcl_NC_052236.1_prot_XP_038701952.1_19 or lcl_NC_052236.1_prot_XP_038701954.1_20 or lcl_NC_052236.1_prot_XP_038701955.1_21

16. N2-Acetyl-L-ornithine:2-oxoglutarate aminotransferase, EC 2.6.1.11
   alpha-Ketoglutarate, 2-Oxoglutarate + H+, proton + N-Acetylornithine ⇌ Glutamate + N-Acetyl-L-glutamate 5-semialdehyde  (chloroplast)
   Genes: LOC120011371

17. acetyl-CoA:L-glutamate N-acetyltransferase, EC 2.3.1.1
   [FA0705] CoA 2:0 [Acetyl coenzyme A] + Glutamate + H+, proton ⇌ CoA + N-Acetyl-L-glutamate  (chloroplast)
   Genes: AT2G37500 [At2g37500] or NAGS2 [At4g37670] or NAGS1 [At2g22910]

18. acetyl-CoA:3-methyl-2-oxobutanoate C-acetyltransferase (thioester-hydrolysing, carboxymethyl-forming);, EC 2.3.3.13
   H2O, water + [FA0705] CoA 2:0 [Acetyl coenzyme A] + 3-Methyl-2-oxobutanoate → CoA + H+, proton + alpha-Isopropylmalate  (chloroplast)
   Genes: LOC120001240 or LOC120013720 or lcl_NC_052233.1_prot_XP_038721555.1_259 or lcl_NC_052238.1_prot_XP_038705390.1_2108

19. 2-Isopropylmalate hydro-lyase, EC 4.2.1.33
   2 H+, proton + alpha-Isopropylmalate ⇌ H2O, water + 2-Isopropylmaleate  (chloroplast)
   Genes: AT2G43090 [At2g43090] and lcl_NC_052232.1_prot_XP_038699796.1_549

20. acetyl-CoA:oxaloacetate C-acetyltransferase (thioester-hydrolysing), EC 2.3.3.1, 2.3.3.3, 2.3.3.5, 2.3.3.16
   H2O, water + [FA0705] CoA 2:0 [Acetyl coenzyme A] + Oxaloacetate → CoA + H+, proton + Citrate  (chloroplast)
   Genes: lcl_NC_052232.1_prot_XP_038706502.1_1024 or lcl_NC_052232.1_prot_XP_038706508.1_1025 or lcl_NC_052245.1_prot_XP_038723181.1_830 or lcl_NC_052245.1_prot_XP_038723182.1_831

21. 3-Isopropylmalate hydro-lyase, EC 4.2.1.33
   2 H+, proton + (2R,3S)-3-Isopropylmalate ⇌ H2O, water + 2-Isopropylmaleate  (chloroplast)
   Genes: AT2G43090 [At2g43090] and lcl_NC_052232.1_prot_XP_038699796.1_549

22. citrate hydro-lyase (cis-aconitate-forming), EC 4.2.1.3
   Citrate ⇌ H2O, water + cis-Aconitate  (chloroplast)
   Genes: LOC119991200 or LOC120000080 or lcl_NC_052232.1_prot_XP_038703571.1_1594 or lcl_NC_052237.1_prot_XP_038703882.1_376 or lcl_NC_052244.1_prot_XP_038720347.1_1700 or lcl_NC_052253.1_prot_XP_038693391.1_174 or lcl_NC_052253.1_prot_XP_038693392.1_175

23. isocitrate hydro-lyase (cis-aconitate-forming), EC 4.2.1.3
   Isocitrate ⇌ H2O, water + cis-Aconitate  (chloroplast)
   Genes: LOC119991200 or LOC120000080 or lcl_NC_052232.1_prot_XP_038703571.1_1594 or lcl_NC_052237.1_prot_XP_038703882.1_376 or lcl_NC_052244.1_prot_XP_038720347.1_1700 or lcl_NC_052253.1_prot_XP_038693391.1_174 or lcl_NC_052253.1_prot_XP_038693392.1_175

24. (R)-2,3-Dihydroxy-3-methylbutanoate hydro-lyase, EC 4.2.1.9
   (R)-2,3-dihydroxy-3-methylbutanoate ⇌ H2O, water + 3-Methyl-2-oxobutanoate  (chloroplast)
   Genes: LOC120015712

25. 2-methylmaleate hydratase;, EC 4.2.1.35
   H2O, water + 2-Methylmaleate → D-erythro-3-Methylmalate  (chloroplast)
   Genes: GRMZM5G840002_T02.CDS or GRMZM2G370852_T03.CDS or GRMZM2G010044_T01.CDS or GRMZM2G370852_T01.CDS or GRMZM5G840002_T03.CDS or GRMZM5G840002_T01.CDS
   Note: Evidence and GPR from Uniprot or BRENDA

26. (2R,3S)-3-methylmalate:NAD+ oxidoreductase, EC 1.1.1.85
   NADH + CO2, carbon dioxide + 2 H+, proton + 2-Oxobutanoate ⇌ NAD+ + D-erythro-3-Methylmalate  (chloroplast)
   Genes: IMD1 [At5g14200] or IMD3 [At1g31180] or IMD2 [At1g80560]

27. rxn05109, EC 2.3.3.21
   H2O, water + Pyruvate + [FA0705] CoA 2:0 [Acetyl coenzyme A] + H+, proton → CoA + (R)-2-Methylmalate  (chloroplast)
   Genes: unknown gene
   Note: Evidence and GPR from Uniprot or BRENDA

28. (R)-2-methylmalate hydro-lyase (2-methylmaleate-forming), EC 4.2.1.35
   (R)-2-Methylmalate → H2O, water + 2-Methylmaleate  (chloroplast)
   Genes: GRMZM5G840002_T02.CDS or GRMZM2G010044_T03.CDS or GRMZM2G370852_T01.CDS or GRMZM2G010044_T02.CDS or GRMZM2G370852_T03.CDS or GRMZM2G010044_T01.CDS or GRMZM2G010044_T04.CDS or GRMZM5G840002_T03.CDS or GRMZM5G840002_T01.CDS
   Note: Evidence and GPR from Uniprot or BRENDA

29. N2-acetyl-L-ornithine amidohydrolase, EC 3.5.1.14, 3.5.1.16
   H2O, water + N-Acetylornithine → Acetate + L-Ornithine + H+, proton  (chloroplast)
   Genes: Potri.001G143200 or Potri.003G091100
   Note: Evidence and GPR from Uniprot or BRENDA

30. (2R,3S)-3-isopropylmalate:NAD+ oxidoreductase, EC 1.1.1.85
   NAD+ + H+, proton + (2R,3S)-3-Isopropylmalate → NADH + (2S)-2-Isopropyl-3-oxosuccinate  (chloroplast)
   Genes: LOC120006849

31. 2-Oxo-4-methyl-3-carboxypentanoate decarboxylation, EC 1.1.1.85
   (2S)-2-Isopropyl-3-oxosuccinate → CO2, carbon dioxide + H+, proton + 4-Methyl-2-oxopentanoate  (chloroplast)
   Genes: LOC120006849

32. (R)-2,3-Dihydroxy-3-methylbutanoate:NADP+ oxidoreductase (isomerizing), EC 1.1.1.86
   NADP+ + (R)-2,3-dihydroxy-3-methylbutanoate ⇌ NADPH + H+, proton + 3-Hydroxy-3-methyl-2-oxobutanoic acid  (chloroplast)
   Genes: LOC119982089 or LOC119982413 or LOC120003318 or lcl_NC_052239.1_prot_XP_038708185.1_1119 or lcl_NC_052248.1_prot_XP_038681208.1_108 or lcl_NC_052248.1_prot_XP_038681209.1_107 or lcl_NC_052248.1_prot_XP_038681701.1_109

33. Isocitrate:NADP+ oxidoreductase (decarboxylating), EC 1.1.1.42
   NADP+ + Isocitrate ⇌ NADPH + CO2, carbon dioxide + alpha-Ketoglutarate, 2-Oxoglutarate  (chloroplast)
   Genes: lcl_NC_052237.1_prot_XP_038703412.1_1774

34. 2-oxoglutarate:NAD+ 2-oxidoreductase (CoA-succinylating);, EC 1.2.1.105
   NAD+ + CoA + alpha-Ketoglutarate, 2-Oxoglutarate → NADH + CO2, carbon dioxide + Succinyl-CoA  (chloroplast)
   Genes: GRMZM2G152958_T02.CDS or GRMZM2G152958_T01.CDS or GRMZM2G145595_T02.CDS or GRMZM2G145595_T01.CDS or GRMZM2G073774_T01.CDS
   Note: Evidence and GPR from Uniprot or BRENDA

35. citrate hydroxymutase, EC 4.2.1.3
   Citrate ⇌ Isocitrate  (chloroplast)
   Genes: LOC119991200 or LOC120000080 or lcl_NC_052232.1_prot_XP_038703571.1_1594 or lcl_NC_052237.1_prot_XP_038703882.1_376 or lcl_NC_052244.1_prot_XP_038720347.1_1700 or lcl_NC_052253.1_prot_XP_038693391.1_174 or lcl_NC_052253.1_prot_XP_038693392.1_175

36. (2R,3S)-3-isopropylmalate hydro-lyase (2-isopropylmaleate-forming), EC 4.2.1.33
   (2R,3S)-3-Isopropylmalate ⇌ alpha-Isopropylmalate  (chloroplast)
   Genes: AT2G43090 [At2g43090] and lcl_NC_052232.1_prot_XP_038699796.1_549

37. (R)-2,3-Dihydroxy-3-methylpentanoate hydro-lyase, EC 4.2.1.9
   (R)-2,3-Dihydroxy-3-methylpentanoate → H2O, water + (S)-3-Methyl-2-oxopentanoic acid  (chloroplast)
   Genes: LOC120015712

38. (2R,3S)-3-isopropylmalate:NAD+ oxidoreductase, EC 1.1.1.85
   NAD+ + (2R,3S)-3-Isopropylmalate → NADH + CO2, carbon dioxide + 4-Methyl-2-oxopentanoate  (chloroplast)
   Genes: LOC120006849